One subsystem of GCF_000203855.3_ASM20385v3_genomic (zimmmermann-kogadeeva-group/GEMsembler), a genome-scale metabolic model of an organism or community that the file does not name: 7 reactions and 4 genes.

1. L-Aspartate:2-oxoglutarate aminotransferase, EC 2.6.1.1
   2-Oxoglutarate + L-Aspartate ⇌ Oxaloacetate + L-Glutamate  (cytosol)
   Genes: NC_004567.2_1578273_1579436 or NC_004567.2_2383641_2384723 or NC_004567.2_1165573_1164500

2. L-Phenylalanine:2-oxoglutarate aminotransferase, EC 2.6.1.1, 2.6.1.57, 2.6.1.27
   2-Oxoglutarate + L-Phenylalanine ⇌ L-Glutamate + Phenylpyruvate  (cytosol)
   Genes: NC_004567.2_1578273_1579436 or NC_004567.2_310326_311492 or NC_004567.2_2383641_2384723 or NC_004567.2_1165573_1164500

3. L-Tyrosine:2-oxoglutarate aminotransferase, EC 2.6.1.1
   2-Oxoglutarate + L-Tyrosine ⇌ L-Glutamate + p-hydroxyphenylpyruvate  (cytosol)
   Genes: NC_004567.2_1578273_1579436 or NC_004567.2_310326_311492 or NC_004567.2_2383641_2384723 or NC_004567.2_1165573_1164500

4. L-Cysteine:2-oxoglutarate aminotransferase, EC 2.6.1.1
   2-Oxoglutarate + L-Cysteine ⇌ L-Glutamate + Mercaptopyruvate  (cytosol)
   Genes: NC_004567.2_1578273_1579436 or NC_004567.2_2383641_2384723 or NC_004567.2_1165573_1164500

5. L-Cysteate:2-oxoglutarate aminotransferase, EC 2.6.1.1
   2-Oxoglutarate + L-Cysteate ⇌ L-Glutamate + 3-Sulfopyruvate  (cytosol)
   Genes: NC_004567.2_1578273_1579436 or NC_004567.2_2383641_2384723 or NC_004567.2_1165573_1164500

6. 3-Sulfino-L-alanine:2-oxoglutarate aminotransferase, EC 2.6.1.1
   2-Oxoglutarate + 3-Sulfinoalanine ⇌ L-Glutamate + 3-Sulfinopyruvate  (cytosol)
   Genes: NC_004567.2_1578273_1579436 or NC_004567.2_2383641_2384723 or NC_004567.2_1165573_1164500

7. L-erythro-4-Hydroxyglutamate:2-oxoglutarate aminotransferase, EC 2.6.1.1
   2-Oxoglutarate + (2S,4R)-2-amino-4-hydroxypentanedioate ⇌ L-Glutamate + (2R)-2-hydroxy-4-oxopentanedioate  (cytosol)
   Genes: NC_004567.2_1578273_1579436 or NC_004567.2_2383641_2384723 or NC_004567.2_1165573_1164500

Subsystem: L-aspartate biosynthesis